blankName (saracardoso/Metabolic_Models): Heparan sulfate degradation
Organism: Homo sapiens
30 reactions and 13 genes.

1. MAR07225, EC 3.2.1.166
   H2O + heparan sulfate proteoglycan → [protein]-L-serine + heparan sulfate, free chain  (lysosome)
   Genes: HPSE2 or HPSE
   MetaNetX MNXR100738

2. MAR07226, EC 3.1.6.14
   H2O + heparan sulfate, free chain → H+ + heparan sulfate, degradation product 1 + sulfate  (lysosome)
   Genes: GNS
   MetaNetX MNXR104219

3. MAR07227, EC 3.10.1.1
   H2O + heparan sulfate, degradation product 1 → H+ + heparan sulfate, degradation product 2 + sulfate  (lysosome)
   Genes: SGSH
   MetaNetX MNXR100705

4. MAR07228, EC 2.3.1.78
   acetyl-CoA [cytosol] + heparan sulfate, degradation product 2 [lysosome] → CoA [cytosol] + H+ [lysosome] + heparan sulfate, degradation product 3 [lysosome]
   Genes: HGSNAT
   MetaNetX MNXR100709

5. MAR07229, EC 3.2.1.50
   H2O + heparan sulfate, degradation product 3 → heparan sulfate, degradation product 4 + N-acetylglucosamine  (lysosome)
   Genes: NAGLU
   MetaNetX MNXR100189

6. MAR07230, EC 3.2.1.76
   H2O + heparan sulfate, degradation product 4 → heparan sulfate, degradation product 5 + L-iduronic acid  (lysosome)
   Genes: IDUA
   MetaNetX MNXR100797

7. MAR07231, EC 3.1.6.14
   H2O + heparan sulfate, degradation product 5 → H+ + heparan sulfate, degradation product 6 + sulfate  (lysosome)
   Genes: GNS
   MetaNetX MNXR104227

8. MAR07232, EC 3.10.1.1
   H2O + heparan sulfate, degradation product 6 → H+ + heparan sulfate, degradation product 7 + sulfate  (lysosome)
   Genes: SGSH
   MetaNetX MNXR100706

9. MAR07233, EC 2.3.1.78
   acetyl-CoA [cytosol] + heparan sulfate, degradation product 7 [lysosome] → CoA [cytosol] + H+ [lysosome] + heparan sulfate, degradation product 8 [lysosome]
   Genes: HGSNAT
   MetaNetX MNXR100710

10. MAR07234, EC 3.2.1.50
   H2O + heparan sulfate, degradation product 8 → heparan sulfate, degradation product 9 + N-acetylglucosamine  (lysosome)
   Genes: NAGLU
   MetaNetX MNXR100190

11. MAR07235, EC 3.2.1.31
   H2O + heparan sulfate, degradation product 9 → glucuronate + heparan sulfate, degradation product 10  (lysosome)
   Genes: KL or GUSB
   MetaNetX MNXR100156

12. MAR07236
   H2O + heparan sulfate, degradation product 10 → H+ + heparan sulfate, degradation product 11 + sulfate  (lysosome)
   MetaNetX MNXR104168

13. MAR07237, EC 3.1.6.14
   H2O + heparan sulfate, degradation product 11 → H+ + heparan sulfate, degradation product 12 + sulfate  (lysosome)
   Genes: GNS
   MetaNetX MNXR104228

14. MAR07238, EC 3.10.1.1
   H2O + heparan sulfate, degradation product 12 → H+ + heparan sulfate, degradation product 13 + sulfate  (lysosome)
   Genes: SGSH
   MetaNetX MNXR100707

15. MAR07239, EC 2.3.1.78
   acetyl-CoA [cytosol] + heparan sulfate, degradation product 13 [lysosome] → CoA [cytosol] + H+ [lysosome] + heparan sulfate, degradation product 14 [lysosome]
   Genes: HGSNAT
   MetaNetX MNXR100711

16. MAR07240, EC 3.2.1.50
   H2O + heparan sulfate, degradation product 14 → heparan sulfate, degradation product 15 + N-acetylglucosamine  (lysosome)
   Genes: NAGLU
   MetaNetX MNXR100191

17. MAR07241, EC 3.1.6.13
   H2O + heparan sulfate, degradation product 15 → H+ + heparan sulfate, degradation product 16 + sulfate  (lysosome)
   Genes: IDS
   MetaNetX MNXR104159

18. MAR07242, EC 3.2.1.76
   H2O + heparan sulfate, degradation product 16 → heparan sulfate, degradation product 17 + L-iduronic acid  (lysosome)
   Genes: IDUA
   MetaNetX MNXR100798

19. MAR07243
   H2O + heparan sulfate, degradation product 17 → H+ + heparan sulfate, degradation product 18 + sulfate  (lysosome)
   MetaNetX MNXR104169

20. MAR07244, EC 3.10.1.1
   H2O + heparan sulfate, degradation product 18 → H+ + heparan sulfate, degradation product 19 + sulfate  (lysosome)
   Genes: SGSH
   MetaNetX MNXR100708

21. MAR07245, EC 2.3.1.78
   acetyl-CoA [cytosol] + heparan sulfate, degradation product 19 [lysosome] → CoA [cytosol] + H+ [lysosome] + heparan sulfate, degradation product 20 [lysosome]
   Genes: HGSNAT
   MetaNetX MNXR100712

22. MAR07246, EC 3.2.1.50
   H2O + heparan sulfate, degradation product 20 → heparan sulfate, degradation product 21 + N-acetylglucosamine  (lysosome)
   Genes: NAGLU
   MetaNetX MNXR100192

23. MAR07247, EC 3.1.6.13
   H2O + heparan sulfate, degradation product 21 → H+ + heparan sulfate, degradation product 22 + sulfate  (lysosome)
   Genes: IDS
   MetaNetX MNXR104160

24. MAR07248, EC 3.2.1.76
   H2O + heparan sulfate, degradation product 22 → heparan sulfate, degradation product 23 + L-iduronic acid  (lysosome)
   Genes: IDUA
   MetaNetX MNXR100799

25. MAR07249
   H2O + heparan sulfate, degradation product 23 → H+ + heparan sulfate, degradation product 24 + sulfate  (lysosome)
   MetaNetX MNXR104170

26. MAR07250, EC 3.2.1.50
   H2O + heparan sulfate, degradation product 24 → heparan sulfate, degradation product 25 + N-acetylglucosamine  (lysosome)
   Genes: NAGLU
   MetaNetX MNXR100193

27. MAR07251
   3 H2O + heparan sulfate, degradation product 25 → D-xylose + 2 galactose + glucuronate  (lysosome)
   MetaNetX MNXR101071

28. MAR07571, EC 3.2.1.31
   H2O + hyaluronate → glucuronate + hyaluronan degradation product 1  (lysosome)
   Genes: KL or GUSB
   MetaNetX MNXR100162

29. MAR07572, EC 3.2.1.52
   H2O + hyaluronan degradation product 1 → hyaluronan biosynthesis, precursor 1 + N-acetylglucosamine  (lysosome)
   Genes: HEXB or HEXD or HEXA
   MetaNetX MNXR101827

30. MAR07573
   2 H2O + hyaluronan biosynthesis, precursor 1 → glucuronate + N-acetylglucosamine  (lysosome)
   Genes: GUSB
   MetaNetX MNXR100163

Genes: HPSE2, HPSE, GNS, SGSH, HGSNAT, NAGLU, IDUA, KL, GUSB, IDS, HEXB, HEXD, HEXA